# Sulfur relay system - Bacillus anthracis A16R
KEGG pathway banr04122
Organism: Bacillus anthracis A16R (Prokaryotes > Bacteria > Bacilli > Bacillus)
Genes are placed on KEGG's reference pathway by orthology. The organism may not use every step.
Class: Genetic Information Processing > Folding, sorting and degradation

Ubiquitin and ubiquitin-like proteins (Ubls) are signalling messengers that control many cellular functions, such as cell proliferation, apoptosis, and DNA repair. It is suggested that Ub-protein modification evolved from prokaryotic sulfurtransfer systems. Molybdenum cofactor (Moco) and thiamin are sulfur-containing cofactors whose biosynthesis includes a key sulfur transfer step that uses unique sulfur carrier proteins, MoaD and ThiS. Ubiquitin, MoaD, and ThiS are all structurally related proteins whose C-termini are activated through adenylation by homologous E1-like enzymes. s2T biosynthesis may share similar chemistry with Moco and thiamin synthesis. In Saccharomyces cerevisiae, Urm1 and Uba4 function as part of a ubl protein conjugation system, though they have sequence homology to bacterial sulfur-transfer enzymes and the ability to function in sulfur transfer.

Interactions and regulation (reference wiring, genes placed by orthology)
- Key: -> activation, -| inhibition, => induced expression, =| repressed expression, --- binding, -+- dissociation, ..> indirect effect, -/- lost interaction, ... state change.
- A16R_46830 [iscS]/A16R_60360 [iscS]/A16R_49550 [iscS] -> A16R_16590 [TST]
- A16R_46830 [iscS]/A16R_60360 [iscS]/A16R_49550 [iscS] -> A16R_08700 [tusA]
- A16R_36720 [moaD]/A16R_22000 [moaD]/A16R_50270 [moaD] --- A16R_36750 [moeB]/A16R_21970 [moeB]/A16R_50320 [moeB]
- A16R_36720 [moaD]/A16R_22000 [moaD]/A16R_50270 [moaD] -> A16R_36730 [MOCS2B]/A16R_21990 [MOCS2B]/A16R_50280 [MOCS2B]
- A16R_46830 [iscS]/A16R_60360 [iscS]/A16R_49550 [iscS] -> A16R_36750 [moeB]/A16R_21970 [moeB]/A16R_50320 [moeB]
- A16R_46830 [iscS]/A16R_60360 [iscS]/A16R_49550 [iscS] -> A16R_49540 [thiI]
- A16R_49540 [thiI] --- A16R_08260 [thiF]
- A16R_08240 [thiS] -> A16R_08260 [thiF]

Genes
- A16R_46830: cysteine desulfurase NifS [K04487; EC 2.8.1.7]
- A16R_60360: cysteine desulfurase [K04487; EC 2.8.1.7]
- A16R_49550: cysteine desulfurase NifS [K04487; EC 2.8.1.7]
- A16R_16590: sulfurtransferase [K01011; EC 2.8.1.1, 2.8.1.2]
- A16R_08700: hypothetical protein [K04085; EC 2.8.1.-]
- A16R_46820: tRNA 2-thiouridine(34) synthase MnmA [K00566; EC 2.8.1.13]
- A16R_36730: molybdopterin (MPT) converting factor, subunit 2 [K03635; EC 2.8.1.12]
- A16R_21990: molybdopterin (MPT) converting factor, subunit 2 [K03635; EC 2.8.1.12]
- A16R_50280: molybdopterin (MPT) converting factor, subunit 2 [K03635; EC 2.8.1.12]
- A16R_36770: cyclic pyranopterin phosphate synthase [K03639; EC 4.1.99.22]
- A16R_21960: cyclic pyranopterin phosphate synthase [K03639; EC 4.1.99.22]
- A16R_36720: molybdopterin converting factor subunit 1 [K03636]
- A16R_22000: molybdopterin converting factor subunit 1 [K03636]
- A16R_50270: molybdopterin converting factor subunit 1 [K03636]
- A16R_36750: thiamine biosynthesis protein MoeB [K21029; EC 2.7.7.80]
- A16R_21970: thiamine biosynthesis protein MoeB [K21029; EC 2.7.7.80]
- A16R_50320: thiamine biosynthesis protein MoeB [K21029; EC 2.7.7.80]
- A16R_50310: molybdenum cofactor biosynthesis protein C [K03637; EC 4.6.1.17]
- A16R_50760: molybdenum cofactor biosynthesis protein [K03638; EC 2.7.7.75]
- A16R_49540: tRNA 4-thiouridine(8) synthase ThiI [K03151; EC 2.8.1.4]
- A16R_08240: thiamine biosynthesis protein ThiS [K03154]
- A16R_08260: thiazole biosynthesis adenylyltransferase ThiF [K03148; EC 2.7.7.73]
